One subsystem of bg11-EX_photon_e:127.48-EX_fe2_e:6.61eminus05-EX_fe3_e:6.02eminus05-wt_24h_30Context_Model (extrevaro/e-merlin), a genome-scale metabolic model of an organism or community that the file does not name: 6 reactions and 6 genes.
The model file names no subsystems; reactions are grouped by the subsystem or pathway that their identifiers have in BiGG, VMH, KEGG or MetaCyc, so a group may be only a fragment of its pathway.

- ATP C10H12N5O13P3 + CO2 + Ammonium => ADP C10H12N5O10P2 + 2 H+ + Carbamoyl phosphate in the cytosol. Carbamate kinase (EC 2.7.2.2), encoded by SGL_RS18255.
- NADH + CO2 + Ammonium + 5,10-Methylenetetrahydrofolate => NAD+ + 5,6,7,8-Tetrahydrofolate + Glycine in the cytosol. Glycine cleavage system, cytosol (EC 1.4.4.2, 1.8.1.4, 2.1.2.10), encoded by SGL_RS12745.
- 2 H+ + 2-Oxoglutarate + 2 Reduced ferredoxin + L-Glutamine => 2 L-Glutamate + 2 Oxidized ferredoxin in the cytosol. L-glutamate ferredoxin oxidoreductase (EC 1.4.7.1), encoded by SGL_RS17380.
- 2 H+ + 2 Reduced ferredoxin + Nitrate => H2O + 2 Oxidized ferredoxin + Nitrite in the cytosol. Ferredoxin-nitrate reductase (EC 1.7.7.2), encoded by SGL_RS06575.
- 8 H+ + 6 Reduced ferredoxin + Nitrite => 2 H2O + Ammonium + 6 Oxidized ferredoxin in the cytosol. Ferredoxin-Nitrite Reductase (EC 1.7.7.1), encoded by SGL_RS14775.
- 3 H+ + Bicarbonate + Cyanate => 2 CO2 + Ammonium in the cytosol. Cyanate aminohydrolase (EC 4.2.1.104), encoded by SGL_RS14780.

Genes: SGL_RS18255, SGL_RS12745, SGL_RS17380, SGL_RS06575, SGL_RS14775, SGL_RS14780

Subsystem: Nitrogen metabolism